# De Novo Triacylglycerol Biosynthesis TG(19:0/a-21:0/i-22:0) (SMP0101682, PW102722)

Organism: Mus musculus
Category: Metabolic
Propagated by homology from PW034376

## Description
A triglyceride (TG, triacylglycerol, TAG, or triacylglyceride) is an ester derived from glycerol and three fatty acids. Triglycerides are the main constituents of body fat in humans and other animals, as well as vegetable fat. They are also present in the blood to enable the bidirectional transference of adipose fat and blood glucose from the liver, and are a major component of human skin oils (Wikipedia). De novo biosynthesis of triglycerides is also known as the phosphatidic acid pathway, and it is mainly associated with the liver and adipose tissue. All membrane-localized enzymes are coloured dark green in the image. First, dihydroxyacetone phosphate (or glycerone phosphate) from glycolysis is used by the cytosolic enzyme glycerol-3-phosphate dehydrogenase [NAD(+)] to synthesize sn-glycerol 3-phosphate. Second, the mitochondrial outer membrane enzyme glycerol-3-phosphate acyltransferase esterifies an acyl-group to the sn-1 position of sn-glycerol 3-phosphate to form 1-acyl-sn-glycerol 3-phosphate (lysophosphatidic acid or LPA). The next three steps are localized to the endoplasmic reticulum membrane. The enzyme 1-acyl-sn-glycerol-3-phosphate acyltransferase converts LPA into phosphatidic acid (1,2-diacyl-sn-glycerol 3-phosphate) by esterifying an acyl-group to the sn-2 position of the glycerol backbone. Next, magnesium-dependent phosphatidate phosphatase catalyzes the conversion of phosphatidic acid into diacylglycerol. Last, the enzyme diacylglycerol O-acyltransferase synthesizes triacylglycerol from diacylglycerol and a fatty acyl-CoA.

## Proteins
Diacylglycerol O-acyltransferase 1 (Dgat1, Q9Z2A7); Glycerol-3-phosphate acyltransferase 1, mitochondrial (Gpam, Q61586); Phosphatidate phosphatase LPIN1 (Lpin1, Q91ZP3); 1-acyl-sn-glycerol-3-phosphate acyltransferase beta (Agpat2, Q8K3K7); Glycerol-3-phosphate dehydrogenase [NAD(+)], cytoplasmic (Gpd1, P13707)

## Metabolites
Anteisoheneicosanoyl-CoA; Coenzyme A; DG(19:0/a-21:0/0:0); Dihydroxyacetone phosphate; Glycerol 3-phosphate; Hydrogen Ion; Isodocosanoyl-CoA; LPA(19:0/0:0); NAD; NADH; Nonadecanoyl-CoA; PA(19:0/a-21:0); Phosphate; TG(19:0/a-21:0/i-22:0); Water

## Steps
1. NADH + Dihydroxyacetone phosphate + Hydrogen Ion => NAD + Glycerol 3-phosphate; catalysed by Glycerol-3-phosphate dehydrogenase [NAD(+)], cytoplasmic (Gpd1)
2. Nonadecanoyl-CoA + Glycerol 3-phosphate => Coenzyme A + LPA(19:0/0:0); catalysed by Glycerol-3-phosphate acyltransferase 1, mitochondrial (Gpam)
3. Transport: LPA(19:0/0:0) [Mitochondrial Outer Membrane] => LPA(19:0/0:0) [Endoplasmic Reticulum Membrane]
4. Anteisoheneicosanoyl-CoA + LPA(19:0/0:0) => Coenzyme A + PA(19:0/a-21:0); catalysed by 1-acyl-sn-glycerol-3-phosphate acyltransferase beta (Agpat2)
5. Water + PA(19:0/a-21:0) => DG(19:0/a-21:0/0:0) + Phosphate; catalysed by Phosphatidate phosphatase LPIN1 (Lpin1)
6. DG(19:0/a-21:0/0:0) + Isodocosanoyl-CoA => Coenzyme A + TG(19:0/a-21:0/i-22:0); catalysed by Diacylglycerol O-acyltransferase 1 (Dgat1)

## Linked pathways
Glycolysis via Dihydroxyacetone phosphate

## References
PMID 8944226